One subsystem of AGORA2 Escherichia coli DEC14C, a genome-scale metabolic model of Escherichia coli DEC14C, version 2.01: 19 reactions and 26 genes.

reaction | equation | compartment | EC | gene rule | PMID
L-aspartate oxidase | L-aspartate + Water + O2 → Hydrogen peroxide + Ammonium + Oxaloacetate | cytosol | 1.4.3.16 | BD97_RS09710 or WP_001094499.1 | -
L-aspartate oxidase | L-aspartate + Fumarate → proton + Iminoaspartate + Succinate | cytosol | 1.4.3.16 | - | -
quinolinate synthase | Dihydroxyacetone phosphate + Iminoaspartate → 2 Water + hydrogenphosphate + quinolinate(2-) | cytosol | 4.1.99.- | 868203.3.922.peg | -
Nicotinate-Nucleotide Diphosphorylase (Carboxylating) | 2 proton + 5-Phospho-alpha-D-ribose 1-diphosphate + quinolinate(2-) → Carbon dioxide + Nicotinate D-ribonucleotide + Diphosphate | cytosol | 2.4.2.19 | 868203.3.216.peg | -
Nicotinate-Nucleotide Adenylyltransferase | ATP + proton + Nicotinate D-ribonucleotide → Deamino-NAD+ + Diphosphate | cytosol | 2.7.7.1, 2.7.7.18 | 868203.3.823.peg | -
NAD synthase (nh3) | ATP + Deamino-NAD+ + Ammonium → AMP + proton + Nicotinamide adenine dinucleotide + Diphosphate | cytosol | 6.3.1.5, 6.3.5.1 | 868203.3.2116.peg | -
NAD Synthase (Glutamine-Hydrolysing) | ATP + Deamino-NAD+ + L-glutamine + Water → AMP + L-glutamate + proton + Nicotinamide adenine dinucleotide + Diphosphate | cytosol | 6.3.5.1 | WP_001433522.1 | -
Nicotinate-nucleotide dimethylbenzimidazole phosphoribosyltransferase | 5,6-Dimethylbenzimidazole + Nicotinate D-ribonucleotide → N1-(5-Phospho-alpha-D-ribosyl)-5,6-dimethylbenzimidazole + proton + Nicotinate | cytosol | 2.4.2.21 | BD97_RS12540 or WP_001193783.1 | -
NAPRTase | proton + Nicotinate + 5-Phospho-alpha-D-ribose 1-diphosphate → Nicotinate D-ribonucleotide + Diphosphate | cytosol | 2.4.2.11 | WP_001439528.1 or BD97_RS17725 | -
Nicotinate D-Ribonucleotide Phosphohydrolase | Water + Nicotinate D-ribonucleotide → Nicotinate D-ribonucleoside + hydrogenphosphate | cytosol | 3.1.3.-, 3.1.3.5 | BD97_RS20350 | -
nucleotide phosphatase | proton + Nicotinate + alpha-D-Ribose 1-phosphate ⇌ Nicotinate D-ribonucleoside + hydrogenphosphate | cytosol | 2.4.2.1 | BD97_RS00150 or (WP_000084573.1 or WP_000224879.1) | -
L-aspartate oxidase | L-aspartate + O2 → Hydrogen peroxide + proton + Iminoaspartate | cytosol | 1.4.3.16 | 868203.3.3021.peg | -
NAD Kinase | ATP + Nicotinamide adenine dinucleotide → ADP + proton + Nicotinamide adenine dinucleotide phosphate | cytosol | 2.7.1.23 | BD97_RS09450 | -
NAD kinase (dTTP) | dTTP + Nicotinamide adenine dinucleotide → dTDP + proton + Nicotinamide adenine dinucleotide phosphate | cytosol | 2.7.1.23 | BD97_RS09450 | -
nicotinamide-nucleotide adenylyltransferase | ATP + proton + NMN → Nicotinamide adenine dinucleotide + Diphosphate | cytosol | 2.7.7.1, 2.7.7.18 | BD97_RS00105 or BD97_RS19455 | -
NMN phosphatase | ADP + proton + NMN → ATP + N-Ribosylnicotinamide | cytosol | 3.1.3.2 | BD97_RS00105 or BD97_RS22540 | -
Purine-Nucleoside Phosphorylase | hydrogenphosphate + N-Ribosylnicotinamide ⇌ proton + Nicotinamide + alpha-D-Ribose 1-phosphate | cytosol | 2.4.2.-, 2.4.2.1 | BD97_RS00150 or (WP_000224879.1 or WP_000084573.1) | -
nicotinamidase | Water + Nicotinamide → Nicotinate + Ammonium | cytosol | 3.5.1.19 | BD97_RS13665 | -
NAD(P) transhydrogenase (B-specific) | Nicotinamide adenine dinucleotide + Nicotinamide adenine dinucleotide phosphate - reduced ⇌ Nicotinamide adenine dinucleotide - reduced + Nicotinamide adenine dinucleotide phosphate | cytosol | 1.6.1.1 | (WP_001120810.1 or BD97_RS02250) or BD97_RS14990 or (BD97_RS14985 or WP_000014046.1) | -

Genes: BD97_RS09710, WP_001094499.1, 868203.3.3021.peg, BD97_RS09450, 868203.3.2116.peg, WP_001433522.1, WP_001439528.1, BD97_RS17725, BD97_RS00105, BD97_RS19455, BD97_RS22540, BD97_RS13665, 868203.3.823.peg, BD97_RS12540, WP_001193783.1, 868203.3.216.peg, BD97_RS00150, WP_000084573.1, WP_000224879.1, BD97_RS20350, 868203.3.922.peg, WP_001120810.1, BD97_RS02250, BD97_RS14990, BD97_RS14985, WP_000014046.1

Subsystem: NAD metabolism